One subsystem of AGORA2 Streptococcus sanguinis SK340, a genome-scale metabolic model of Streptococcus sanguinis SK340, version 2.01: 19 reactions and 4 genes.

1. alpha-Amino-acid-ester aminoacylhydrolase
   alpha-Amino acid ester + H2O ⇌ alpha-Amino acid + H+ + alcohol  (cytosol)
   Genes: WP_002926732.1

2. Hydrolysis of L-alanyl-L-aspartate, EC 3.4.11.23
   L-alanyl-L-aspartate + H2O ⇌ L-alanine + L-aspartate  (cytosol)
   Genes: (WP_002897263.1 or HMPREF9387_RS07150) or HMPREF9387_RS09165

3. Hydrolysis of L-alanyl-L-glutamine, EC 3.4.11.23
   L-alanyl-L-glutamine + H2O ⇌ L-alanine + L-glutamine  (cytosol)
   Genes: (WP_002897263.1 or HMPREF9387_RS07150) or HMPREF9387_RS09165

4. Hydrolysis of L-alanyl-L-glutamate, EC 3.4.11.23
   L-alanyl-L-glutamate + H2O ⇌ L-alanine + L-glutamate  (cytosol)
   Genes: (HMPREF9387_RS07150 or WP_002897263.1) or HMPREF9387_RS09165

5. Hydrolysis of L-alanylglycine, EC 3.4.11.23
   L-alanylglycine + H2O ⇌ L-alanine + Glycine  (cytosol)
   Genes: (WP_002897263.1 or HMPREF9387_RS07150) or HMPREF9387_RS09165

6. Hydrolysis of L-alanyl-L-histidine, EC 3.4.11.23
   L-alanyl-L-histidine + H2O ⇌ L-alanine + L-histidine  (cytosol)
   Genes: (HMPREF9387_RS07150 or WP_002897263.1) or HMPREF9387_RS09165

7. Hydrolysis of L-alanyl-L-leucine, EC 3.4.11.23
   L-alanyl-L-leucine + H2O ⇌ L-alanine + L-leucine  (cytosol)
   Genes: (HMPREF9387_RS07150 or WP_002897263.1) or HMPREF9387_RS09165

8. Hydrolysis of L-alanyl-L-threonine, EC 3.4.11.23
   L-alanyl-L-threonine + H2O ⇌ L-alanine + L-threonine  (cytosol)
   Genes: (WP_002897263.1 or HMPREF9387_RS07150) or HMPREF9387_RS09165

9. Hydrolysis of L-methionyl-L-alanine, EC 3.4.11.23
   H2O + L-methionyl-L-alanine ⇌ L-alanine + L-methionine  (cytosol)
   Genes: (WP_002897263.1 or HMPREF9387_RS07150) or HMPREF9387_RS09165

10. Hydrolysis of Glycyl-L-methionine, EC 3.4.11.23
   Glycyl-L-methionine + H2O ⇌ Glycine + L-methionine  (cytosol)
   Genes: (WP_002897263.1 or HMPREF9387_RS07150) or HMPREF9387_RS09165

11. Hydrolysis of Glycyl-L-asparagine, EC 3.4.11.23
   Glycyl-L-asparagine + H2O ⇌ L-asparagine + Glycine  (cytosol)
   Genes: (WP_002897263.1 or HMPREF9387_RS07150) or HMPREF9387_RS09165

12. Hydrolysis of Glycyl-L-aspartate, EC 3.4.11.23
   Glycyl-L-aspartate + H2O ⇌ L-aspartate + Glycine  (cytosol)
   Genes: (WP_002897263.1 or HMPREF9387_RS07150) or HMPREF9387_RS09165

13. Hydrolysis of Glycyl-L-glutamine, EC 3.4.11.23
   Glycyl-L-glutamine + H2O ⇌ L-glutamine + Glycine  (cytosol)
   Genes: (HMPREF9387_RS07150 or WP_002897263.1) or HMPREF9387_RS09165

14. Hydrolysis of Glycyl-L-glutamate, EC 3.4.11.23
   Glycyl-L-glutamate + H2O ⇌ L-glutamate + Glycine  (cytosol)
   Genes: (WP_002897263.1 or HMPREF9387_RS07150) or HMPREF9387_RS09165

15. Hydrolysis of Glycylleucine, EC 3.4.11.2
   Glycylleucine + H2O ⇌ Glycine + L-leucine  (cytosol)
   Genes: (WP_002897263.1 or HMPREF9387_RS07150) or HMPREF9387_RS09165

16. Hydrolysis of Glycylphenylalanine, EC 3.4.11.2
   Glycylphenylalanine + H2O ⇌ Glycine + L-phenylalanine  (cytosol)
   Genes: (WP_002897263.1 or HMPREF9387_RS07150) or HMPREF9387_RS09165

17. Hydrolysis of Prolylglycine, EC 3.4.13.18
   Glycylproline + H2O ⇌ Glycine + L-proline  (cytosol)
   Genes: (HMPREF9387_RS07150 or WP_002897263.1) or HMPREF9387_RS09165

18. Hydrolysis of Glycyl-L-tyrosine, EC 3.4.11.23
   Glycyl-L-tyrosine + H2O ⇌ Glycine + L-tyrosine  (cytosol)
   Genes: (HMPREF9387_RS07150 or WP_002897263.1) or HMPREF9387_RS09165

19. Gly-Cys aminopeptidase
   Gly-Cys + H2O → L-cysteine + Glycine  (cytosol)
   Genes: (HMPREF9387_RS07150 or WP_002897263.1) or HMPREF9387_RS09165

Genes: WP_002926732.1, WP_002897263.1, HMPREF9387_RS07150, HMPREF9387_RS09165

Subsystem: Peptide metabolism